# Carbon fixation pathways in prokaryotes - Xanthomonas citri subsp. citri UI6
KEGG pathway xcj00720
Organism: Xanthomonas citri subsp. citri UI6 (Prokaryotes > Bacteria > other Gammaproteobacteria > Xanthomonas)
Projected from a reference pathway through KEGG orthologs, so not all of it need apply to this organism.
Class: Metabolism > Energy metabolism

## Reductive citrate cycle (Arnon-Buchanan cycle) (module M00173, partly present)
(1) Acetyl-CoA => Pyruvate. Reaction R01196 or R10866. No gene is listed for this step.
(2) Pyruvate => Phosphoenolpyruvate. ATP + Pyruvate + H2O <=> AMP + Phosphoenolpyruvate + Orthophosphate (R00199, EC 2.7.9.2). Catalysed by pyruvate, water dikinase: J158_02189.
(3) Phosphoenolpyruvate => Oxaloacetate. Orthophosphate + Oxaloacetate <=> H2O + Phosphoenolpyruvate + CO2 (R00345, EC 4.1.1.31). Catalysed by phosphoenolpyruvate carboxylase: J158_00930.
(4) Oxaloacetate => (S)-Malate. (S)-Malate + NAD+ <=> Oxaloacetate + NADH + H+ (R00342, EC 1.1.1.37). Catalysed by malate dehydrogenase: J158_01130.
(5) (S)-Malate <=> Fumarate. (S)-Malate <=> Fumarate + H2O (R01082, EC 4.2.1.2). Catalysed by fumarate hydratase, class I: J158_01603; fumarate hydratase, class II: J158_01690.
(6) Fumarate <=> Succinate. Quinone + Succinate <=> Hydroquinone + Fumarate (R02164, EC 1.3.5.1). Catalysed by succinate dehydrogenase flavoprotein subunit: J158_02225; succinate dehydrogenase iron-sulfur subunit: J158_02227; succinate dehydrogenase cytochrome b subunit: J158_02223; succinate dehydrogenase membrane anchor subunit: J158_02224.
(7) Succinate => Succinyl-CoA. ATP + Succinate + CoA <=> ADP + Orthophosphate + Succinyl-CoA (R00405, EC 6.2.1.5). Catalysed by succinyl-CoA synthetase alpha subunit: J158_03400; succinyl-CoA synthetase beta subunit: J158_03401.
(8) Succinyl-CoA => 2-Oxoglutarate. Reaction R01197. No gene is listed for this step.
(9) 2-Oxoglutarate => Isocitrate. Isocitrate + NADP+ <=> 2-Oxoglutarate + CO2 + NADPH + H+ (R00267, EC 1.1.1.42). Catalysed by isocitrate dehydrogenase: J158_03989.
(10) Isocitrate => cis-Aconitate. Isocitrate <=> cis-Aconitate + H2O (R01900, EC 4.2.1.3). Catalysed by aconitate hydratase 2 / 2-methylisocitrate dehydratase: J158_02029; aconitate hydratase A / 2-methylisocitrate dehydratase: J158_02026.
(11) cis-Aconitate => Citrate. Citrate <=> cis-Aconitate + H2O (R01325, EC 4.2.1.3). Catalysed by aconitate hydratase 2 / 2-methylisocitrate dehydratase: J158_02029; aconitate hydratase A / 2-methylisocitrate dehydratase: J158_02026.
(12) Citrate => (3S)-Citryl-CoA. Reaction R01322. No gene is listed for this step.
(13) (3S)-Citryl-CoA => Oxaloacetate + Acetyl-CoA. Reaction R00354. No gene is listed for this step.

## Further reactions
Acetyl-CoA => Malonyl-CoA. ATP + Acetyl-CoA + HCO3- <=> ADP + Orthophosphate + Malonyl-CoA (R00742, EC 6.4.1.2). Catalysed by acetyl-CoA carboxylase, biotin carboxylase subunit: J158_00648; acetyl-CoA carboxylase carboxyl transferase subunit alpha: J158_01547; acetyl-CoA carboxylase carboxyl transferase subunit beta: J158_02882; acetyl-CoA carboxylase biotin carboxyl carrier protein: J158_00650.
Acetoacetyl-CoA => Acetyl-CoA. 2 Acetyl-CoA <=> CoA + Acetoacetyl-CoA (R00238, EC 2.3.1.9). Catalysed by acetyl-CoA C-acetyltransferase: J158_00328, J158_01489.
10-Formyltetrahydrofolate => 5,10-Methenyltetrahydrofolate. 5,10-Methenyltetrahydrofolate + H2O <=> 10-Formyltetrahydrofolate + H+ (R01655, EC 3.5.4.9). Catalysed by methylenetetrahydrofolate dehydrogenase (NADP+) / methenyltetrahydrofolate cyclohydrolase: J158_02451.
5,10-Methenyltetrahydrofolate => 5,10-Methylenetetrahydrofolate. 5,10-Methylenetetrahydrofolate + NADP+ <=> 5,10-Methenyltetrahydrofolate + NADPH (R01220, EC 1.5.1.5). Catalysed by methylenetetrahydrofolate dehydrogenase (NADP+) / methenyltetrahydrofolate cyclohydrolase: J158_02451.
5,10-Methylenetetrahydrofolate => 5-Methyltetrahydrofolate. 5-Methyltetrahydrofolate + NAD+ <=> 5,10-Methylenetetrahydrofolate + NADH + H+ (R07168, EC 1.5.1.54). Catalysed by methylenetetrahydrofolate reductase (NADH): J158_00447, J158_00913.
Acetate => Acetyl-CoA. ATP + Acetate + CoA <=> AMP + Diphosphate + Acetyl-CoA (R00235, EC 6.2.1.1). Catalysed by acetyl-CoA synthetase: J158_04312.
